Citrate cycle (TCA cycle) - Thauera humireducens SgZ-1
KEGG pathway thu00020
Organism: Thauera humireducens SgZ-1 (Prokaryotes > Bacteria > Betaproteobacteria > Thauera)
Derived from the reference map by orthology, which does not show that the pathway is active here.
Class: Metabolism > Carbohydrate metabolism

[Citrate cycle (TCA cycle, Krebs cycle) (module M00009, complete in this genome)]
Step 1: Acetyl-CoA + Oxaloacetate <=> Citrate. Citrate + CoA <=> Acetyl-CoA + H2O + Oxaloacetate (R00351, EC 2.3.3.1). Catalysed by citrate synthase: gltA (AC731_003320).
Step 2: Citrate <=> Isocitrate. Citrate <=> cis-Aconitate + H2O (R01325, EC 4.2.1.3). Catalysed by aconitate hydratase 2 / 2-methylisocitrate dehydratase: AC731_003225. Then: Isocitrate <=> cis-Aconitate + H2O (R01900, EC 4.2.1.3). Catalysed by aconitate hydratase 2 / 2-methylisocitrate dehydratase: AC731_003225. Alternatively: Citrate <=> Isocitrate (R01324, EC 4.2.1.3). Catalysed by aconitate hydratase 2 / 2-methylisocitrate dehydratase: AC731_003225.
Step 3: Isocitrate => 2-Oxoglutarate. Isocitrate + NADP+ <=> Oxalosuccinate + NADPH + H+ (R01899, EC 1.1.1.42). Catalysed by isocitrate dehydrogenase: AC731_014600. Then: Oxalosuccinate <=> 2-Oxoglutarate + CO2 (R00268, EC 1.1.1.42). Catalysed by isocitrate dehydrogenase: AC731_014600. Alternatively: Isocitrate + NADP+ <=> 2-Oxoglutarate + CO2 + NADPH + H+ (R00267, EC 1.1.1.42). Catalysed by isocitrate dehydrogenase: AC731_014600.
Step 4: 2-Oxoglutarate + Enzyme N6-(lipoyl)lysine => [Dihydrolipoyllysine-residue succinyltransferase] S-succinyldihydrolipoyllysine. 2-Oxoglutarate + Thiamin diphosphate <=> 3-Carboxy-1-hydroxypropyl-ThPP + CO2 (R00621, EC 1.2.4.2). Catalysed by 2-oxoglutarate dehydrogenase E1 component: sucA (AC731_003325). Then: 3-Carboxy-1-hydroxypropyl-ThPP + Enzyme N6-(lipoyl)lysine <=> [Dihydrolipoyllysine-residue succinyltransferase] S-succinyldihydrolipoyllysine + Thiamin diphosphate (R03316, EC 1.2.4.2). Catalysed by 2-oxoglutarate dehydrogenase E1 component: sucA. Alternatively: 2-Oxoglutarate + Enzyme N6-(lipoyl)lysine <=> [Dihydrolipoyllysine-residue succinyltransferase] S-succinyldihydrolipoyllysine + CO2 (R01700, EC 1.2.4.2). Catalysed by 2-oxoglutarate dehydrogenase E1 component: sucA.
Step 5: [Dihydrolipoyllysine-residue succinyltransferase] S-succinyldihydrolipoyllysine <=> Succinyl-CoA + Enzyme N6-(dihydrolipoyl)lysine. Succinyl-CoA + Enzyme N6-(dihydrolipoyl)lysine <=> CoA + [Dihydrolipoyllysine-residue succinyltransferase] S-succinyldihydrolipoyllysine (R02570, EC 2.3.1.61). Catalysed by 2-oxoglutarate dehydrogenase E2 component (dihydrolipoamide succinyltransferase): AC731_003330.
Step 6: Enzyme N6-(dihydrolipoyl)lysine <=> Enzyme N6-(lipoyl)lysine. Enzyme N6-(dihydrolipoyl)lysine + NAD+ <=> Enzyme N6-(lipoyl)lysine + NADH + H+ (R07618, EC 1.8.1.4). Catalysed by dihydrolipoyl dehydrogenase: AC731_001360, AC731_003335.
Step 7: Succinyl-CoA <=> Succinate. ATP + Succinate + CoA <=> ADP + Orthophosphate + Succinyl-CoA (R00405, EC 6.2.1.5). Catalysed by succinyl-CoA synthetase alpha subunit: AC731_018155; succinyl-CoA synthetase beta subunit: sucC (AC731_018150). Alternatively: Succinyl-CoA + Acetate <=> Acetyl-CoA + Succinate (R10343, EC 2.8.3.18). Catalysed by succinyl-CoA:acetate CoA-transferase: AC731_009700.
Step 8: Succinate <=> Fumarate. Quinone + Succinate <=> Hydroquinone + Fumarate (R02164, EC 1.3.5.1). Catalysed by succinate dehydrogenase flavoprotein subunit: AC731_003305; succinate dehydrogenase iron-sulfur subunit: sdhB (AC731_003310); succinate dehydrogenase cytochrome b subunit: AC731_003295; succinate dehydrogenase membrane anchor subunit: AC731_003300.
Step 9: Fumarate <=> (S)-Malate. (S)-Malate <=> Fumarate + H2O (R01082, EC 4.2.1.2). Catalysed by fumarate hydratase, class I: AC731_003985.
Step 10: (S)-Malate <=> Oxaloacetate. (S)-Malate + NAD+ <=> Oxaloacetate + NADH + H+ (R00342, EC 1.1.1.37). Catalysed by malate dehydrogenase: AC731_003285.

[Pyruvate oxidation, pyruvate => acetyl-CoA (module M00307, complete in this genome)]
Step 1: Pyruvate + Thiamin diphosphate => 2-(alpha-Hydroxyethyl)thiamine diphosphate. Pyruvate + Thiamin diphosphate <=> 2-(alpha-Hydroxyethyl)thiamine diphosphate + CO2 (R00014, EC 1.2.4.1). Catalysed by pyruvate dehydrogenase E1 component subunit beta: AC731_019030; pyruvate dehydrogenase E1 component: aceE (AC731_001370).
Step 2: 2-(alpha-Hydroxyethyl)thiamine diphosphate + Enzyme N6-(lipoyl)lysine <=> [Dihydrolipoyllysine-residue acetyltransferase] S-acetyldihydrolipoyllysine + Thiamin diphosphate (R03270, EC 1.2.4.1). Catalysed by pyruvate dehydrogenase E1 component subunit beta: AC731_019030; pyruvate dehydrogenase E1 component: aceE.
Step 3: [Dihydrolipoyllysine-residue acetyltransferase] S-acetyldihydrolipoyllysine <=> Acetyl-CoA + Enzyme N6-(dihydrolipoyl)lysine. Acetyl-CoA + Enzyme N6-(dihydrolipoyl)lysine <=> CoA + [Dihydrolipoyllysine-residue acetyltransferase] S-acetyldihydrolipoyllysine (R02569, EC 2.3.1.12). Catalysed by pyruvate dehydrogenase E2 component (dihydrolipoyllysine-residue acetyltransferase): AC731_001365, AC731_019035.
Alternative to steps 1-3: Pyruvate => Acetyl-CoA. Pyruvate + CoA + NAD+ <=> Acetyl-CoA + CO2 + NADH + H+ (R00209, EC 1.2.1.104). Catalysed by pyruvate dehydrogenase E1 component subunit beta: AC731_019030; pyruvate dehydrogenase E1 component: aceE; dihydrolipoyl dehydrogenase: AC731_001360, AC731_003335; pyruvate dehydrogenase E2 component (dihydrolipoyllysine-residue acetyltransferase): AC731_001365, AC731_019035.
Step 4: Enzyme N6-(dihydrolipoyl)lysine <=> Enzyme N6-(lipoyl)lysine. Reaction R07618 (AC731_001360, AC731_003335), as in step 6 of module M00009.

[Further reactions]
Oxaloacetate => Phosphoenolpyruvate. GTP + Oxaloacetate <=> GDP + Phosphoenolpyruvate + CO2 (R00431, EC 4.1.1.32). Catalysed by phosphoenolpyruvate carboxykinase (GTP): AC731_011090.
Oxaloacetate => Phosphoenolpyruvate. ITP + Oxaloacetate <=> IDP + Phosphoenolpyruvate + CO2 (R00726, EC 4.1.1.32). Catalysed by phosphoenolpyruvate carboxykinase (GTP): AC731_011090.

[Modules complete in this genome]
Citrate cycle, first carbon oxidation, oxaloacetate => 2-oxoglutarate (M00010)
Citrate cycle, second carbon oxidation, 2-oxoglutarate => oxaloacetate (M00011)
Gluconeogenesis, oxaloacetate => fructose-6P (M00003)
Citrate cycle (TCA cycle, Krebs cycle) (M00009)
Pyruvate oxidation, pyruvate => acetyl-CoA (M00307)
